Pentose phosphate pathway in an organism or community that the file does not name
Subsystem of HOT1A3_Union_nogap_model_SEED_model (wosnat/HOT1A3-model), a genome-scale metabolic model of an organism or community that the file does not name. It holds 24 reactions and 23 genes.
The model file names no subsystems; reactions are grouped by the subsystem or pathway that their identifiers have in BiGG, VMH, KEGG or MetaCyc, so a group may be only a fragment of its pathway.

1. ATP:2-dehydro-3-deoxy-D-gluconate 6-phosphotransferase (rxn01123_c0), EC 2.7.1.178, 2.7.1.45
   ATP + 2-keto-3-deoxygluconate → ADP + H+ + 2-Keto-3-deoxy-6-phosphogluconate  (cytosol_0)
   Genes: ACZ81_RS11895

2. 2 dehydro 3 deoxy D gluconate 6 phosphate D glyceraldehyde 3 phosphate lyase (rxn03884_c0), EC 4.1.2.-, 4.1.2.14
   2-Keto-3-deoxy-6-phosphogluconate → Pyruvate + Glyceraldehyde3-phosphate  (cytosol_0)
   Genes: ACZ81_RS11890 or ACZ81_RS11735

3. sedoheptulose 7 phosphate D glyceraldehyde 3 phosphate glyceronetransferase (rxn01333_c0), EC 2.2.1.2
   Glyceraldehyde3-phosphate + Sedoheptulose7-phosphate ⇌ D-fructose-6-phosphate + D-Erythrose4-phosphate  (cytosol_0)
   Genes: ACZ81_RS15040

4. TRANSALDOL-RXN (rxn29919_c0), EC 2.2.1.2
   Glyceraldehyde3-phosphate + Sedoheptulose7-phosphate ⇌ D-Erythrose4-phosphate + 6-O-phosphonato-beta-D-fructofuranose  (cytosol_0)
   Genes: ACZ81_RS15040

5. Sedoheptulose 7 phosphate D glyceraldehyde 3 phosphate glycolaldehyde transferase (rxn01200_c0), EC 2.2.1.1
   Glyceraldehyde3-phosphate + Sedoheptulose7-phosphate ⇌ ribose-5-phosphate + D-Xylulose5-phosphate  (cytosol_0)
   Genes: ACZ81_RS03935

6. D ribose 5 phosphate aldose ketose isomerase (rxn00777_c0), EC 5.3.1.6
   ribose-5-phosphate ⇌ D-Ribulose5-phosphate  (cytosol_0)
   Genes: ACZ81_RS14590

7. D-Ribulose-5-phosphate 3-epimerase (rxn01116_c0), EC 5.1.3.1
   D-Ribulose5-phosphate ⇌ D-Xylulose5-phosphate  (cytosol_0)
   Genes: ACZ81_RS17050 or ACZ81_RS01925

8. D-ribose-5-phosphate aldose-ketose-isomerase (rxn15114_c0), EC 5.3.1.6
   alpha-D-Ribose 5-phosphate ⇌ D-Ribulose5-phosphate  (cytosol_0)
   Genes: ACZ81_RS14590

9. ATP D ribose 5 phosphate diphosphotransferase (rxn00770_c0), EC 2.7.6.1
   ATP + ribose-5-phosphate ⇌ AMP + H+ + PRPP  (cytosol_0)
   Genes: ACZ81_RS07305 or ACZ81_RS07300 or ACZ81_RS03560

10. D-Ribose 1,5-phosphomutase (rxn00778_c0), EC 5.4.2.2, 5.4.2.7
   ribose-5-phosphate → Ribose 1-phosphate  (cytosol_0)
   Genes: ACZ81_RS07420 or ACZ81_RS03030 or ACZ81_RS09755 or ACZ81_RS17260

11. ATP:D-Gluconate 6-phosphotransferase (rxn01275_c0), EC 2.7.1.12
   ATP + GLCN → ADP + H+ + 6-Phospho-D-gluconate  (cytosol_0)
   Genes: ACZ81_RS16640

12. 6 Phospho D gluconate hydro lyase2 dehydro 3 deoxy 6 phospho D gluconate forming (rxn01477_c0), EC 4.2.1.12
   6-Phospho-D-gluconate → H2O + 2-Keto-3-deoxy-6-phosphogluconate  (cytosol_0)
   Genes: ACZ81_RS11745

13. 6-Phospho-D-gluconate:NADP+ 2-oxidoreductase (decarboxylating) (rxn01115_c0), EC 1.1.1.351, 1.1.1.44
   NADP + 6-Phospho-D-gluconate → NADPH + CO2 + D-Ribulose5-phosphate  (cytosol_0)
   Genes: ACZ81_RS11705

14. 6-Phospho-D-gluconate hydro-lyase(2-dehydro-3-deoxy-6-phospho-D-gluconate-forming) (rxn15296_c0), EC 4.2.1.12
   6-Phospho-D-gluconate → H2O + 2-Dehydro-3-deoxy-D-galactonate 6-phosphate  (cytosol_0)
   Genes: ACZ81_RS11745

15. beta-D-Glucose-6-phosphate:NADP+ 1-oxoreductase (rxn01975_c0), EC 1.1.1.49
   NADP + beta-D-Glucose 6-phosphate → NADPH + H+ + 6-phospho-D-glucono-1-5-lactone  (cytosol_0)
   Genes: ACZ81_RS11755

16. 6-Phospho-D-glucono-1,5-lactone lactonohydrolase (rxn01476_c0), EC 3.1.1.31
   H2O + 6-phospho-D-glucono-1-5-lactone → H+ + 6-Phospho-D-gluconate  (cytosol_0)
   Genes: ACZ81_RS11750

17. beta-D-Glucose:NAD+ 1-oxoreductase (rxn01108_c0), EC 1.1.1.118, 1.1.1.47
   NAD + beta-D-Glucose ⇌ NADH + H+ + Gluconolactone  (cytosol_0)
   Genes: ACZ81_RS08640

18. beta-D-Glucose:NADP+ 1-oxoreductase (rxn01109_c0), EC 1.1.1.119, 1.1.1.47
   NADP + beta-D-Glucose ⇌ NADPH + H+ + Gluconolactone  (cytosol_0)
   Genes: ACZ81_RS08640

19. D-glucose:NADP+ 1-oxidoreductase (rxn04945_c0), EC 1.1.1.119, 1.1.1.360
   NADP + D-Glucose ⇌ NADPH + H+ + Gluconolactone  (cytosol_0)
   Genes: ACZ81_RS08640

20. ATP:D-ribose 5-phosphotransferase (rxn00772_c0), EC 2.7.1.15
   ATP + D-Ribose → ADP + H+ + ribose-5-phosphate  (cytosol_0)
   Genes: ACZ81_RS14565

21. 2-Deoxy-D-ribose 1-phosphate 1,5-phosphomutase (rxn01986_c0), EC 5.4.2.7
   deoxyribose-1-phosphate ⇌ deoxyribose-5-phosphate  (cytosol_0)
   Genes: ACZ81_RS03030

22. Deoxyribokinase (rxn01987_c0), EC 2.7.1.15
   ADP + H+ + deoxyribose-5-phosphate ⇌ ATP + Thyminose  (cytosol_0)
   Genes: ACZ81_RS14565

23. D-Gluconate:(acceptor) 2-oxidoreductase (rxn01279_c0), EC 1.1.99.3
   FAD + H+ + GLCN ⇌ 2-Dehydro-D-gluconate + FADH2  (cytosol_0)
   Genes: ACZ81_RS01585

24. ATP:D-ribose-5-phosphate diphosphotransferase (rxn15108_c0), EC 2.7.6.1
   ATP + alpha-D-Ribose 5-phosphate → AMP + H+ + PRPP  (cytosol_0)
   Genes: ACZ81_RS07305